One subsystem of AGORA2 Salmonella enterica subsp enterica serovar Dublin str HWS51, a genome-scale metabolic model of Salmonella enterica subsp enterica serovar Dublin str HWS51, version 2.01: 35 reactions and 23 genes.

reaction | equation | compartment | EC | gene rule | PMID
Ethanolamine ammonia-lyase | Ethanolamine => Acetaldehyde + Ammonium | cytosol | 4.3.1.7 | BWD35_RS06880 or BWD35_RS06885 | -
glucosamine-1-phosphate N-acetyltransferase | Acetyl-CoA + D-Glucosamine 1-phosphate => N-Acetyl-D-glucosamine 1-phosphate + Coenzyme A + proton | cytosol | 2.3.1.157 | 687860.3.2802_5_4.peg | -
glutamine synthetase (uaaAgld) | ATP + Ammonium + Undecaprenyl-diphospho-N-acetylmuramoyl-(N-acetylglucosamine)-L-alanyl-D-glutamyl-L-lysyl-D-alanyl-D-alanine => ADP + proton + hydrogenphosphate + Undecaprenyl-diphospho-N-acetylmuramoyl-(N-acetylglucosamine)-L-alanyl-D-glutaminyl-L-lysyl-D-alanyl-D-alanine | cytosol | 6.3.1.2 | BWD35_RS23760 | -
Hexadecanoyl(palmitoyl)-glycerol-3-phosphate O-acyltransferase | Glycerol 3-phosphate + fa6coa,Iso-C16:0 CoA Isohexadecanoyl-CoA <=> 1-hexadecanoyl-sn-glycerol 3-phosphate + Coenzyme A | cytosol | - | BWD35_RS22675 or (BWD35_RS03260 and BWD35_RS10155) | -
phosphoglucosamine mutase | D-Glucosamine 1-phosphate <=> D-Glucosamine 6-phosphate | cytosol | 5.4.2.10 | 687860.3.579_3.peg | -
Stearoyl-glycerol-3-phosphate O-acyltransferase | Glycerol 3-phosphate + Stearoyl-CoA (n-C18:0CoA) => 1-octadecanoyl-sn-glycerol 3-phosphate + Coenzyme A | cytosol | - | BWD35_RS22675 or (BWD35_RS10155 and BWD35_RS03260) | -
Tetradecanoyl-CoA(myristoyl)-glycerol-3-phosphate O-acyltransferase | Glycerol 3-phosphate + Tetradecanoyl-CoA (n-C14:0CoA) <=> 1-tetradecanoyl-sn-glycerol 3-phosphate + Coenzyme A | cytosol | - | BWD35_RS22675 or (BWD35_RS10155 and BWD35_RS03260) | -
dTDP-4-amino-4,6-dideoxy-D-glucose transaminase | dTDP-4-dehydro-6-deoxy-alpha-D-glucose(2-) + L-glutamate => 2-Oxoglutarate + dTDP-4-amino-4,6-dideoxy-D-galactose | cytosol | 2.6.1.59 | BWD35_RS24175 | -
dTDP-4-amino-4,6-dideoxy-D-glucose acetyltransferase | Acetyl-CoA + dTDP-4-amino-4,6-dideoxy-D-galactose => Coenzyme A + dTDP-4-acetamido-4,6-dideoxy-D-galactose + proton | cytosol | 2.3.1.210 | BWD35_RS24180 | -
DTDP-4-Dehydrorhamnose 3, 5-Epimerase | dTDP-4-dehydro-6-deoxy-alpha-D-glucose(2-) => dTDP-4-dehydro-6-deoxy-L-mannose(2-) | cytosol | 5.1.3.13 | BWD35_RS08800 | -
myristoyl-lipoteichoic acid synthesis (n=24), linked, N-acetylglucosamine substituted | Myristoyllipoteichoic acid (n=24), linked, unsubstituted + 24 UDP-N-acetyl-alpha-D-glucosamine(2-) <=> 24 proton + Myristoyllipoteichoic acid (n=24), linked, N-acetyl-D-glucosamine + 24 UDP | cytosol | 2.7.8.- | BWD35_RS24210 | -
palmitoyl-lipoteichoic acid synthesis (n=24), linked, N-acetylglucosamine substituted | Palmitoyllipoteichoic acid (n=24), linked, unsubstituted + 24 UDP-N-acetyl-alpha-D-glucosamine(2-) <=> 24 proton + Palmitoyllipoteichoic acid (n=24), linked, N-acetyl-D-glucosamine + 24 UDP | cytosol | 2.7.8.- | BWD35_RS24210 | -
stearoyl-lipoteichoic acid synthesis (n=24), linked, N-acetylglucosamine substituted | Stearoyllipoteichoic acid (n=24), linked, unsubstituted + 24 UDP-N-acetyl-alpha-D-glucosamine(2-) <=> 24 proton + Stearoyllipoteichoic acid (n=24), linked, N-acetyl-D-glucosamine + 24 UDP | cytosol | 2.7.8.- | BWD35_RS24210 | -
anteisopentadecanoyl-lipoteichoic acid synthesis (n=24), linked, N-acetylglucosamine substituted | Anteisopentadecanoyllipoteichoic acid (n=24), linked, unsubstituted + 24 UDP-N-acetyl-alpha-D-glucosamine(2-) <=> Anteisopentadecanoyllipoteichoic acid (n=24), linked, N-acetyl-D-glucosamine + 24 proton + 24 UDP | cytosol | 2.7.8.- | BWD35_RS24210 | -
anteisoheptadecanoyl-lipoteichoic acid synthesis (n=24), linked, N-acetylglucosamine substituted | Anteisoheptadecanoyllipoteichoic acid (n=24), linked, unsubstituted + 24 UDP-N-acetyl-alpha-D-glucosamine(2-) <=> Anteisoheptadecanoyllipoteichoic acid (n=24), linked, N-acetyl-D-glucosamine + 24 proton + 24 UDP | cytosol | 2.7.8.- | BWD35_RS24210 | -
isotetradecanoyl-lipoteichoic acid synthesis (n=24), linked, N-acetylglucosamine substituted | Isotetradecanoyllipoteichoic acid (n=24), linked, unsubstituted + 24 UDP-N-acetyl-alpha-D-glucosamine(2-) <=> 24 proton + Isotetradecanoyllipoteichoic acid (n=24), linked, N-acetyl-D-glucosamine + 24 UDP | cytosol | 2.7.8.- | BWD35_RS24210 | -
isopentadecanoyl-lipoteichoic acid synthesis (n=24), linked, N-acetylglucosamine substituted | Isopentadecanoyllipoteichoic acid (n=24), linked, unsubstituted + 24 UDP-N-acetyl-alpha-D-glucosamine(2-) <=> 24 proton + Isopentadecanoyllipoteichoic acid (n=24), linked, N-acetyl-D-glucosamine + 24 UDP | cytosol | 2.7.8.- | BWD35_RS24210 | -
isohexadecanoyl-lipoteichoic acid synthesis (n=24), linked, N-acetylglucosamine substituted | Isohexadecanoyllipoteichoic acid (n=24), linked, unsubstituted + 24 UDP-N-acetyl-alpha-D-glucosamine(2-) <=> 24 proton + Isohexadecanoyllipoteichoic acid (n=24), linked, N-acetyl-D-glucosamine + 24 UDP | cytosol | 2.7.8.- | BWD35_RS24210 | -
isoheptadecanoyl-lipoteichoic acid synthesis (n=24), linked, N-acetylglucosamine substituted | Isoheptadecanoyllipoteichoic acid (n=24), linked, unsubstituted + 24 UDP-N-acetyl-alpha-D-glucosamine(2-) <=> 24 proton + Isoheptadecanoyllipoteichoic acid (n=24), linked, N-acetyl-D-glucosamine + 24 UDP | cytosol | 2.7.8.- | BWD35_RS24210 | -
UDP-N-acetylenolpyruvoylglucosamine reductase | proton + Nicotinamide adenine dinucleotide phosphate - reduced + UDP-N-acetyl-3-O-(1-carboxyvinyl)-D-glucosamine => Nicotinamide adenine dinucleotide phosphate + UDP-N-acetylmuramate | cytosol | 1.1.1.158 | BWD35_RS23070 | -
UDP-N-acetylmuramoyl-L-alanine synthetase | L-alanine + ATP + UDP-N-acetylmuramate => ADP + proton + hydrogenphosphate + UDP-N-acetylmuramoyl-L-alanine | cytosol | 6.3.2.8 | BWD35_RS20215 | -
UDP-N-acetylmuramoyl-L-alanyl-D-glutamate synthetase | ATP + D-Glutamate + UDP-N-acetylmuramoyl-L-alanine => ADP + proton + hydrogenphosphate + UDP-N-acetylmuramoyl-L-alanyl-D-glutamate | cytosol | 6.3.2.9 | BWD35_RS20230 | -
UDP-N-acetylmuramoyl-L-alanyl-D-glutamyl-meso-2,6-diaminopimelate synthetase | meso-2,6-Diaminoheptanedioate + ATP + UDP-N-acetylmuramoyl-L-alanyl-D-glutamate => ADP + proton + hydrogenphosphate + UDP-N-acetylmuramoyl-L-alanyl-D-gamma-glutamyl-meso-2,6-diaminopimelate | cytosol | 6.3.2.13 | BWD35_RS20245 | -
UDP-N-acetylmuramoyl-L-alanyl-D-glutamyl-meso-2,6-diaminopimeloyl-D-alanyl-D-alanine synthetase | D-Alanyl-D-alanine + ATP + UDP-N-acetylmuramoyl-L-alanyl-D-gamma-glutamyl-meso-2,6-diaminopimelate => ADP + proton + hydrogenphosphate + UDP-N-acetylmuramoyl-L-alanyl-D-glutamyl-meso-2,6-diaminopimeloyl-D-alanyl-D-alanine | cytosol | 6.3.2.15 | - | -
phospho-N-acetylmuramoyl-pentapeptide-transferase (meso-2,6-diaminopimelate) | Undecaprenyl phosphate + UDP-N-acetylmuramoyl-L-alanyl-D-glutamyl-meso-2,6-diaminopimeloyl-D-alanyl-D-alanine => Undecaprenyl-diphospho-N-acetylmuramoyl-L-alanyl-D-glutamyl-meso-2,6-diaminopimeloyl-D-alanyl-D-alanine + UMP | cytosol | 2.7.8.13 | BWD35_RS20235 | -
UDP-N-acetylglucosamine-N-acetylmuramyl-(pentapeptide)pyrophosphoryl-undecaprenol N-acetylglucosamine transferase | UDP-N-acetyl-alpha-D-glucosamine(2-) + Undecaprenyl-diphospho-N-acetylmuramoyl-L-alanyl-D-glutamyl-meso-2,6-diaminopimeloyl-D-alanyl-D-alanine => proton + Undecaprenyl-diphospho-N-acetylmuramoyl-(N-acetylglucosamine)-L-ala-D-glu-meso-2,6-diaminopimeloyl-D-ala-D-ala + UDP | cytosol | 2.4.1.227 | BWD35_RS20220 | -
glutamine synthetase (uaagmda) | ATP + Ammonium + Undecaprenyl-diphospho-N-acetylmuramoyl-(N-acetylglucosamine)-L-ala-D-glu-meso-2,6-diaminopimeloyl-D-ala-D-ala => ADP + proton + hydrogenphosphate + Undecaprenyl-diphospho-N-acetylmuramoyl-(N-acetylglucosamine)-L-alanyl-D-glutaminyl-meso-2,6-diaminopimeloyl-D-alanyl-D-alanine | cytosol | 6.3.1.2 | BWD35_RS23760 | -
Peptidoglycan subunit synthesis | Peptidoglycan polymer (n-1 subunits) + proton + Undecaprenyl-diphospho-N-acetylmuramoyl-(N-acetylglucosamine)-L-ala-D-glu-meso-2,6-diaminopimeloyl-D-ala-D-ala => Peptidoglycan polymer (n subunits) + Carbon dioxide + Undecaprenyl diphosphate | cytosol | - | BWD35_RS19885 or BWD35_RS01785 | -
undecaprenyl-diphosphatase | Water + Undecaprenyl diphosphate => proton + hydrogenphosphate + Undecaprenyl phosphate | cytosol | 3.6.1.27 | BWD35_RS03270 | -
UDP-N-acetylglucosamine:undecaprenylphosphate N-acetylglucosamine -1-phosphate transferase | UDP-N-acetyl-alpha-D-glucosamine(2-) + Undecaprenyl phosphate => UMP + Undecaprenyl diphospho N-acetyl-glucosamine | cytosol | 2.7.8.33 | BWD35_RS24210 | -
phospho-N-acetylmuramoyl-pentapeptide-transferase (gamma-glutamate) | UDP-N-acetylmuramoyl-L-alanyl-gamma-D-glutamyl-L-lysyl-D-alanyl-D-alanine + Undecaprenyl phosphate => Undecaprenyl-diphospho-N-acetylmuramoyl-L-alanyl-gamma-D-glutamyl-L-lysyl-D-alanyl-D-alanine + UMP | cytosol | 2.7.8.13 | BWD35_RS20235 | -
UDP-N-acetylglucosamine-N-acetylmuramyl-(pentapeptide)pyrophosphoryl-undecaprenol N-acetylglucosamine transferase | Undecaprenyl-diphospho-N-acetylmuramoyl-L-alanyl-gamma-D-glutamyl-L-lysyl-D-alanyl-D-alanine + UDP-N-acetyl-alpha-D-glucosamine(2-) => proton + Undecaprenyl-diphospho-N-acetylmuramoyl-(N-acetylglucosamine)-L-alanyl-gamma-D-glutamyl-L-lysyl-D-alanyl-D-alanine + UDP | cytosol | 2.4.1.227 | BWD35_RS20220 | -
glutamine synthetase (uaaGgla) | ATP + Ammonium + Undecaprenyl-diphospho-N-acetylmuramoyl-(N-acetylglucosamine)-L-alanyl-gamma-D-glutamyl-L-lysyl-D-alanyl-D-alanine => ADP + proton + hydrogenphosphate + Undecaprenyl-diphospho-N-acetylmuramoyl-(N-acetylglucosamine)-L-alanyl-D-isoglutaminyl-L-lysyl-D-alanyl-D-alanine | cytosol | 6.3.1.2 | BWD35_RS23760 | -
Undecaprenyl diphosphate synthase | Farnesyl diphosphate + 8 Isopentenyl diphosphate => 8 Diphosphate + Undecaprenyl diphosphate | cytosol | 2.5.1.31 | BWD35_RS19705 | -
URFGTT | 2-Octaprenyl-6-methoxy-1,4-benzoquinone + S-Adenosyl-L-methionine => 2-Octaprenyl-3-methyl-6-methoxy-1,4-benzoquinone + S-Adenosyl-L-homocysteine + proton | cytosol | 2.1.1.- | 687860.3.1072_13.peg | -

Subsystem: Cell wall biosynthesis